Pathway: Biosynthesis of vancomycin group antibiotics - Clostridium perfringens 13
KEGG pathway cpe01055
Organism: Clostridium perfringens 13 (Prokaryotes > Bacteria > Clostridia > Clostridium)
The steps and any description are KEGG's general ones. This genome's genes are matched to them by orthology.
Class: Metabolism > Metabolism of terpenoids and polyketides

[Reactions]
- dTDP-glucose => dTDP-4-oxo-6-deoxy-D-glucose. dTDP-glucose <=> dTDP-4-oxo-6-deoxy-D-glucose + H2O (R06513, EC 4.2.1.46). Catalysed by dTDP-glucose 4,6-dehydratase: CPE0619.
- (S)-4-Hydroxymandelate => 4-Hydroxyphenylglyoxylate. (S)-4-Hydroxymandelate + Oxygen <=> 4-Hydroxyphenylglyoxylate + Hydrogen peroxide (R06633, EC 1.1.3.46). Catalysed by 4-hydroxymandelate oxidase: CPE1878.
